AGORA 1.03 Mycoplasma hominis ATCC 23114: Transport, extracellular
Organism: Mycoplasma hominis ATCC 23114
85 reactions and 7 genes.

1. 4-Hydroxybenzoate transport via proton symport (4HBZt2)
   4-hydroxybenzoate [extracellular space] + proton [extracellular space] <-> 4-hydroxybenzoate [cytosol] + proton [cytosol]

2. Acetaldehyde Reversible Transport (ACALDt)
   acetaldehyde [extracellular space] <-> acetaldehyde [cytosol]

3. acetate transporter (ACtr)
   acetate [extracellular space] <-> acetate [cytosol]

4. L-alanyl-L-aspartate transport via ABC system (ALAASPabc)
   L-alanyl-L-aspartate [extracellular space] + ATP [cytosol] + Water [cytosol] -> ADP [cytosol] + L-alanyl-L-aspartate [cytosol] + proton [cytosol] + hydrogenphosphate [cytosol]
   Genes: g.26459.CDS.561

5. L-alanyl-L-glutamine transport via ABC system (ALAGLNabc)
   L-alanyl-L-glutamine [extracellular space] + ATP [cytosol] + Water [cytosol] -> ADP [cytosol] + L-alanyl-L-glutamine [cytosol] + proton [cytosol] + hydrogenphosphate [cytosol]
   Genes: g.26459.CDS.561

6. L-alanyl-L-glutamate transport via ABC system (ALAGLUabc)
   L-alanyl-L-glutamate [extracellular space] + ATP [cytosol] + Water [cytosol] -> ADP [cytosol] + L-alanyl-L-glutamate [cytosol] + proton [cytosol] + hydrogenphosphate [cytosol]
   Genes: g.26459.CDS.561

7. L-alanylglycine transport via ABC system (ALAGLYabc)
   L-alanylglycine [extracellular space] + ATP [cytosol] + Water [cytosol] -> ADP [cytosol] + L-alanylglycine [cytosol] + proton [cytosol] + hydrogenphosphate [cytosol]
   Genes: g.26459.CDS.561

8. L-alanyl-L-histidine transport via ABC system (ALAHISabc)
   L-alanyl-L-histidine [extracellular space] + ATP [cytosol] + Water [cytosol] -> ADP [cytosol] + L-alanyl-L-histidine [cytosol] + proton [cytosol] + hydrogenphosphate [cytosol]
   Genes: g.26459.CDS.561

9. L-alanyl-L-leucine transport via ABC system (ALALEUabc)
   L-alanyl-L-leucine [extracellular space] + ATP [cytosol] + Water [cytosol] -> ADP [cytosol] + L-alanyl-L-leucine [cytosol] + proton [cytosol] + hydrogenphosphate [cytosol]
   Genes: g.26459.CDS.561

10. L-alanyl-L-threonine transport via ABC system (ALATHRabc)
   L-alanyl-L-threonine [extracellular space] + ATP [cytosol] + Water [cytosol] -> ADP [cytosol] + L-alanyl-L-threonine [cytosol] + proton [cytosol] + hydrogenphosphate [cytosol]
   Genes: g.26459.CDS.561

11. L-Alanine Reversible Transport via Proton Symport (ALAt2r)
   L-alanine [extracellular space] + proton [extracellular space] <-> L-alanine [cytosol] + proton [cytosol]

12. L-arabinose transport via ABC system (ARBabc), EC 3.6.3.17
   L-arabinose [extracellular space] + ATP [cytosol] + Water [cytosol] -> ADP [cytosol] + L-arabinose [cytosol] + proton [cytosol] + hydrogenphosphate [cytosol]
   Genes: g.26459.CDS.155

13. L arginine transport in via proton symport (ARGt2)
   L-argininium(1+) [extracellular space] + proton [extracellular space] -> L-argininium(1+) [cytosol] + proton [cytosol]

14. Y+Lat2 Utilized Transport (r1667)
   L-argininium(1+) [extracellular space] + Ornithine [cytosol] <-> L-argininium(1+) [cytosol] + Ornithine [extracellular space]

15. ornithine transport via diffusion (extracellular to periplasm) (ORNt)
   Ornithine [extracellular space] <-> Ornithine [cytosol]

16. L-asparagine reversible transport via proton symport (ASNt2r)
   L-asparagine [extracellular space] + proton [extracellular space] <-> L-asparagine [cytosol] + proton [cytosol]

17. L-aspartate reversible transport via proton symport (ASPt2r)
   L-aspartate(1-) [extracellular space] + proton [extracellular space] <-> L-aspartate(1-) [cytosol] + proton [cytosol]

18. Calcium transport via proton antiport, irreversible (CAt4i)
   calcium(2+) [extracellular space] + proton [cytosol] -> calcium(2+) [cytosol] + proton [extracellular space]

19. L-cysteinylglycine transport via ABC system (CGLYabc)
   ATP [cytosol] + L-cysteinylglycine [extracellular space] + Water [cytosol] -> ADP [cytosol] + L-cysteinylglycine [cytosol] + proton [cytosol] + hydrogenphosphate [cytosol]
   Genes: g.26459.CDS.561

20. Cholesterol uptake (extracellular) (CHSTEROLup)
   cholesterol [extracellular space] -> cholesterol [cytosol]

21. CO2 Transporter via Diffusion (CO2t)
   carbon dioxide [extracellular space] <-> carbon dioxide [cytosol]

22. cobalt transport in/out via permease (no H+) (COBALTt5)
   Co2+ [cytosol] <-> Co2+ [extracellular space]

23. L-cysteine reversible transport via proton symport (CYSt2r)
   L-cysteine [extracellular space] + proton [extracellular space] <-> L-cysteine [cytosol] + proton [cytosol]

24. deoxyadenosine transport in via proton symport reversible (DADNt2r)
   2-deoxyadenosine [extracellular space] + proton [extracellular space] <-> 2-deoxyadenosine [cytosol] + proton [cytosol]

25. deoxycytidine transport in via proton symport reversible (DCYTt2r)
   Deoxycytidine [extracellular space] + proton [extracellular space] <-> Deoxycytidine [cytosol] + proton [cytosol]

26. Deoxyguanosine transport via proton symport reversible (DGSNt2r)
   Deoxyguanosine [extracellular space] + proton [extracellular space] <-> Deoxyguanosine [cytosol] + proton [cytosol]

27. iron (II) transport via ABC system (FE2abc)
   ATP [cytosol] + Fe2+ [extracellular space] + Water [cytosol] -> ADP [cytosol] + Fe2+ [cytosol] + proton [cytosol] + hydrogenphosphate [cytosol]

28. iron (III) transport via ABC system (FE3abc), EC 3.6.3.30
   ATP [cytosol] + Fe3+ [extracellular space] + Water [cytosol] -> ADP [cytosol] + Fe3+ [cytosol] + proton [cytosol] + hydrogenphosphate [cytosol]

29. Folate transport via proton simport (FOLt)
   Folate [extracellular space] + proton [extracellular space] <-> Folate [cytosol] + proton [cytosol]

30. formate transport via diffusion (FORt)
   Formate [extracellular space] <-> Formate [cytosol]

31. D-glucose transport via ABC system (GLCabc), EC 3.6.3.17
   ATP [cytosol] + D-glucose [extracellular space] + Water [cytosol] -> ADP [cytosol] + D-glucose [cytosol] + proton [cytosol] + hydrogenphosphate [cytosol]
   Genes: g.26459.CDS.155

32. L-glutamine reversible transport via proton symport (GLNt2r)
   L-glutamine [extracellular space] + proton [extracellular space] <-> L-glutamine [cytosol] + proton [cytosol]

33. L-glutamate transport via proton symport, reversible (GLUt2r)
   L-glutamate(1-) [extracellular space] + proton [extracellular space] <-> L-glutamate(1-) [cytosol] + proton [cytosol]

34. Glycyl-L-asparagine transport via ABC system (GLYASNabc)
   ATP [cytosol] + Glycyl-L-asparagine [extracellular space] + Water [cytosol] -> ADP [cytosol] + Glycyl-L-asparagine [cytosol] + proton [cytosol] + hydrogenphosphate [cytosol]
   Genes: g.26459.CDS.561

35. Glycyl-L-aspartate transport via ABC system (GLYASPabc)
   ATP [cytosol] + Glycyl-L-aspartate [extracellular space] + Water [cytosol] -> ADP [cytosol] + Glycyl-L-aspartate [cytosol] + proton [cytosol] + hydrogenphosphate [cytosol]
   Genes: g.26459.CDS.561

36. glycerol-3-phosphate transport in via proton symport (GLYC3Pt)
   Glycerol 3-phosphate [extracellular space] + proton [extracellular space] <-> Glycerol 3-phosphate [cytosol] + proton [cytosol]

37. Gly-Cys ABC transporter (GLYCYSabc)
   ATP [cytosol] + Gly-Cys [extracellular space] + Water [cytosol] -> ADP [cytosol] + Gly-Cys [cytosol] + proton [cytosol] + hydrogenphosphate [cytosol]
   Genes: g.26459.CDS.561

38. Glycerol Transport via Channel (GLYCt)
   Glycerol [cytosol] <-> Glycerol [extracellular space]

39. Glycyl-L-glutamine transport via ABC system (GLYGLNabc)
   ATP [cytosol] + Glycyl-L-glutamine [extracellular space] + Water [cytosol] -> ADP [cytosol] + Glycyl-L-glutamine [cytosol] + proton [cytosol] + hydrogenphosphate [cytosol]
   Genes: g.26459.CDS.561

40. Glycyl-L-glutamate transport via ABC system (GLYGLUabc)
   ATP [cytosol] + Glycyl-L-glutamate [extracellular space] + Water [cytosol] -> ADP [cytosol] + Glycyl-L-glutamate [cytosol] + proton [cytosol] + hydrogenphosphate [cytosol]
   Genes: g.26459.CDS.561

41. Transport of Glycylleucine by the Apical Pept1 Amino Acid Transporters (GLYLEUPEPT1tc)
   Glycylleucine [extracellular space] + proton [extracellular space] -> Glycylleucine [cytosol] + proton [cytosol]
   Genes: g.26459.CDS.561

42. Glycyl-L-methionine transport via ABC system (GLYMETabc)
   ATP [cytosol] + Glycyl-L-methionine [extracellular space] + Water [cytosol] -> ADP [cytosol] + Glycyl-L-methionine [cytosol] + proton [cytosol] + hydrogenphosphate [cytosol]
   Genes: g.26459.CDS.561

43. Glycyl-L-phenylalanine transport via ABC system (GLYPHEabc)
   ATP [cytosol] + Glycylphenylalanine [extracellular space] + Water [cytosol] -> ADP [cytosol] + Glycylphenylalanine [cytosol] + proton [cytosol] + hydrogenphosphate [cytosol]
   Genes: g.26459.CDS.561

44. Glycyl-L-proline transport via ABC system (GLYPROabc)
   ATP [cytosol] + Glycylproline [extracellular space] + Water [cytosol] -> ADP [cytosol] + Glycylproline [cytosol] + proton [cytosol] + hydrogenphosphate [cytosol]
   Genes: g.26459.CDS.561

45. Glycyl-L-tyrosine transport via ABC system (GLYTYRabc)
   ATP [cytosol] + Glycyl-L-tyrosine [extracellular space] + Water [cytosol] -> ADP [cytosol] + Glycyl-L-tyrosine [cytosol] + proton [cytosol] + hydrogenphosphate [cytosol]
   Genes: g.26459.CDS.561

46. Glycine Reversible Transport via Proton Symport (GLYt2r)
   Glycine [extracellular space] + proton [extracellular space] <-> Glycine [cytosol] + proton [cytosol]

47. oxidized glutathione irreversible uniport (GTHOXti3)
   Oxidized glutathione [extracellular space] -> Oxidized glutathione [cytosol]

48. H2O Transport via Diffusion (H2Ot)
   Water [extracellular space] <-> Water [cytosol]

49. Heme transport via ABC system (HEMEti), EC 3.6.3.41
   ATP [cytosol] + Water [cytosol] + Protoheme [extracellular space] -> ADP [cytosol] + proton [cytosol] + Protoheme [cytosol] + hydrogenphosphate [cytosol]

50. L-histidine reversible transport via proton symport (HISt2r)
   proton [extracellular space] + L-histidine [extracellular space] <-> proton [cytosol] + L-histidine [cytosol]

51. L-isoleucine reversible transport via proton symport (ILEt2r)
   proton [extracellular space] + L-isoleucine [extracellular space] <-> proton [cytosol] + L-isoleucine [cytosol]

52. L-leucine reversible transport via proton symport (LEUt2r)
   proton [extracellular space] + L-leucine [extracellular space] <-> proton [cytosol] + L-leucine [cytosol]

53. L-lysine reversible transport via proton symport (LYSt2r)
   proton [extracellular space] + L-lysinium(1+) [extracellular space] <-> proton [cytosol] + L-lysinium(1+) [cytosol]

54. maltose transport via ABC system (MALTabc), EC 3.6.3.19
   ATP [cytosol] + Water [cytosol] + Maltose [extracellular space] -> ADP [cytosol] + proton [cytosol] + Maltose [cytosol] + hydrogenphosphate [cytosol]
   Genes: g.26459.CDS.155

55. L-methionyl-L-alanine transport via ABC system (METALAabc)
   ATP [cytosol] + Water [cytosol] + L-methionyl-L-alanine [extracellular space] -> ADP [cytosol] + proton [cytosol] + L-methionyl-L-alanine [cytosol] + hydrogenphosphate [cytosol]
   Genes: g.26459.CDS.561

56. L-methionine reversible transport via proton symport (METt2r)
   proton [extracellular space] + L-methionine [extracellular space] <-> proton [cytosol] + L-methionine [cytosol]

57. magnesium transport via ABC system (MG2abc), EC 3.6.3.2
   ATP [cytosol] + Water [cytosol] + magnesium [extracellular space] -> ADP [cytosol] + proton [cytosol] + magnesium [cytosol] + hydrogenphosphate [cytosol]

58. Menaquinone Secretion/ Uptake (Menaquinone 8) (MK8t)
   Menaquinone 8 [cytosol] <-> Menaquinone 8 [extracellular space]

59. manganese transport in via proton symport (MNt2)
   proton [extracellular space] + Mn2+ [extracellular space] -> proton [cytosol] + Mn2+ [cytosol]

60. Nicotinic acid transport by proton symport reversible (NACt2r)
   proton [cytosol] + Nicotinate [cytosol] <-> proton [extracellular space] + Nicotinate [extracellular space]

61. Transport of Ammonium ion (NH4tb)
   Ammonium [extracellular space] <-> Ammonium [cytosol]

62. O2 Transport (Diffusion) (O2t)
   O2 [extracellular space] <-> O2 [cytosol]

63. Octadecanoate transport via proton symport (OCDCAt2)
   proton [extracellular space] + octadecanoate (n-C18:0) [extracellular space] -> proton [cytosol] + octadecanoate (n-C18:0) [cytosol]

64. Fatty Acid Transport via Diffusion (OCDCAtr)
   octadecanoate (n-C18:0) [extracellular space] <-> octadecanoate (n-C18:0) [cytosol]

65. L-phenylalanine reversible transport via proton symport (PHEt2r)
   proton [extracellular space] + L-phenylalanine [extracellular space] <-> proton [cytosol] + L-phenylalanine [cytosol]

66. Pantothenate transport via ECF transporter (PNTOabc)
   ATP [cytosol] + Water [cytosol] + (R)-Pantothenate [extracellular space] -> ADP [cytosol] + proton [cytosol] + hydrogenphosphate [cytosol] + (R)-Pantothenate [cytosol]

67. L-Proline Reversible Transport via Proton Symport (PROt2r)
   proton [extracellular space] + L-proline [extracellular space] <-> proton [cytosol] + L-proline [cytosol]

68. Putrescine-ABC transport (PTRCabc), EC 3.6.3.31
   ATP [cytosol] + Water [cytosol] + Putrescine [extracellular space] -> ADP [cytosol] + proton [cytosol] + hydrogenphosphate [cytosol] + Putrescine [cytosol]
   Genes: unknown gene and g.26459.CDS.167 and unknown gene and g.26459.CDS.217 and g.26459.CDS.157 and unknown genes

69. Transport of Pyridoxal (PYDXtr)
   Pyridoxal [extracellular space] <-> Pyridoxal [cytosol]

70. Ubiquinone-8 uptake via ABC transporter (Q8abc)
   ATP [cytosol] + Water [cytosol] + Ubiquinone-8 [extracellular space] -> ADP [cytosol] + proton [cytosol] + hydrogenphosphate [cytosol] + Ubiquinone-8 [cytosol]

71. riboflavin transport in via proton symport reversible (RIBFLVt2r)
   proton [extracellular space] + Riboflavin [extracellular space] <-> proton [cytosol] + Riboflavin [cytosol]

72. Siroheme transport via ABC system (SHEMEabc)
   ATP [cytosol] + Water [cytosol] + Siroheme [extracellular space] -> ADP [cytosol] + proton [cytosol] + hydrogenphosphate [cytosol] + Siroheme [cytosol]

73. sulfate transport in via proton symport (SO4t2)
   proton [extracellular space] + sulfate [extracellular space] <-> proton [cytosol] + sulfate [cytosol]

74. spermidine transport via ABC system (SPMDabc), EC 3.6.3.31
   ATP [cytosol] + Water [cytosol] + Spermidine [extracellular space] -> ADP [cytosol] + proton [cytosol] + hydrogenphosphate [cytosol] + Spermidine [cytosol]
   Genes: unknown gene and g.26459.CDS.167 and unknown gene and g.26459.CDS.217 and g.26459.CDS.157 and unknown genes

75. Thymidine Transport in via Proton Symport Reversible (THMDt2r)
   proton [extracellular space] + Thymidine [extracellular space] <-> proton [cytosol] + Thymidine [cytosol]

76. Thiamine Transport in via Proton Antiport (THMt3)
   proton [cytosol] + Thiamin [extracellular space] <-> proton [extracellular space] + Thiamin [cytosol]

77. L-threonine reversible transport via proton symport (THRt2r)
   proton [extracellular space] + L-threonine [extracellular space] <-> proton [cytosol] + L-threonine [cytosol]

78. L-tryptophan reversible transport via proton symport (TRPt2r)
   proton [extracellular space] + L-tryptophan [extracellular space] <-> proton [cytosol] + L-tryptophan [cytosol]

79. L-tyrosine reversible transport via proton symport (TYRt2r)
   proton [extracellular space] + L-tyrosine [extracellular space] <-> proton [cytosol] + L-tyrosine [cytosol]

80. L-valine reversible transport via proton symport (VALt2r)
   proton [extracellular space] + L-valine [extracellular space] <-> proton [cytosol] + L-valine [cytosol]

81. Major Facilitator(MFS) TCDB:2.A.1.14.6 (r2137)
   Chloride [extracellular space] <-> Chloride [cytosol]

82. Copper transport via ABC system (Cuabc), EC 3.6.3.4
   ATP [cytosol] + Cu2+ [extracellular space] + Water [cytosol] -> ADP [cytosol] + Cu2+ [cytosol] + proton [cytosol] + hydrogenphosphate [cytosol]

83. Copper export via ATPase (Cut1), EC 3.6.3, 3.6.3.4
   ATP [cytosol] + Cu2+ [cytosol] + Water [cytosol] -> ADP [cytosol] + Cu2+ [extracellular space] + proton [cytosol] + hydrogenphosphate [cytosol]

84. potassium proton antiporter (Kt3r)
   proton [extracellular space] + potassium [cytosol] <-> proton [cytosol] + potassium [extracellular space]
   Genes: g.26459.CDS.389 or g.26459.CDS.481

85. Zinc transport out via antiport (ZN2t4)
   proton [extracellular space] + potassium [extracellular space] + Zinc [cytosol] <-> proton [cytosol] + potassium [cytosol] + Zinc [extracellular space]